KBase model GCF_000260985.4: Pyrimidine metabolism
Organism: Methylophaga nitratireducenticrescens
33 reactions and 28 genes.
The model file names no subsystems; reactions are grouped by the subsystem or pathway that their identifiers have in BiGG, VMH, KEGG or MetaCyc, so a group may be only a fragment of its pathway.

- ATP + CMP + H+ <=> ADP + CDP in the cytosol. ATP:CMP phosphotransferase (EC 2.7.4.14, 2.7.4.25), encoded by Q7A_RS06500.
- CDP + trdrd => H2O + dCDP + trdox in the cytosol. 2'-Deoxycytidine diphosphate:oxidized-thioredoxin 2'-oxidoreductase (EC 1.17.4.1), encoded by Q7A_RS09075 or Q7A_RS09080.
- ATP + dCDP <=> ADP + dCTP in the cytosol. ATP:dCDP phosphotransferase (EC 2.7.4.6), encoded by Q7A_RS11305.
- H2O + H+ + dCTP => NH3 + dUTP in the cytosol. dCTP aminohydrolase (EC 3.5.4.13), encoded by Q7A_RS07840.
- ATP + dUDP <=> ADP + dUTP in the cytosol. ATP:dUDP phosphotransferase (EC 2.7.4.6), encoded by Q7A_RS11305.
- H2O + dUTP => PPi + 2 H+ + dUMP in the cytosol. dUTP nucleotidohydrolase (EC 3.6.1.19, 3.6.1.23), encoded by Q7A_RS14470.
- H2O + dUMP => Phosphate + Deoxyuridine in the cytosol. 2'-Deoxyuridine 5'-monophosphate phosphohydrolase (EC 3.1.3.5), encoded by Q7A_RS09890 or Q7A_RS04375.
- 5-10-Methylenetetrahydrofolate + dUMP => dTMP + Dihydrofolate in the cytosol. 5,10-Methylenetetrahydrofolate:dUMP C-methyltransferase (EC 2.1.1.45), encoded by Q7A_RS00500.
- H2O + dTMP => Phosphate + Thymidine in the cytosol. Thymidylate 5'-phosphohydrolase (EC 3.1.3.35, 3.1.3.5), encoded by Q7A_RS09890.
- ATP + H+ + dTMP <=> ADP + dTDP in the cytosol. ATP:dTMP phosphotransferase (EC 2.7.4.12, 2.7.4.13, 2.7.4.9), encoded by Q7A_RS09790.
- ATP + dTDP <=> ADP + TTP in the cytosol. ATP:dTDP phosphotransferase (EC 2.7.4.6), encoded by Q7A_RS11305.
- ATP + H+ + dCMP <=> ADP + dCDP in the cytosol. ATP:dCMP phosphotransferase (EC 2.7.4.14, 2.7.4.25), encoded by Q7A_RS06500.
- NADPH + H+ + trdox <=> NADP + trdrd in the cytosol. NADPH:oxidized-thioredoxin oxidoreductase (EC 1.6.4.5, 1.8.1.9), encoded by Q7A_RS03145.
- CTP + trdrd => H2O + dCTP + trdox in the cytosol. 2'-Deoxyuridine 5'-triphosphate:oxydized-thioredoxin 2'-oxidoreductase (EC 1.17.4.2), encoded by Q7A_RS02170.
- UTP + trdrd => H2O + dUTP + trdox in the cytosol. 2'-Deoxyuridine 5'-triphosphate:oxydized-thioredoxin 2'-oxidoreductase (EC 1.17.4.2), encoded by Q7A_RS02170.
- UDP + trdrd => H2O + dUDP + trdox in the cytosol. 2'-Deoxyuridine 5'-diphosphate:oxidized-thioredoxin 2'-oxidoreductase (EC 1.17.4.1), encoded by Q7A_RS09075 or Q7A_RS09080.
- ATP + CDP <=> ADP + CTP in the cytosol. ATP:CDP phosphotransferase (EC 2.7.4.6), encoded by Q7A_RS11305.
- ATP + NH3 + UTP <=> ADP + Phosphate + CTP + 2 H+ in the cytosol. UTP:ammonia ligase(ADP-forming) (EC 6.3.4.2), encoded by Q7A_RS07410.
- H2O + CTP + H+ => NH3 + UTP in the cytosol. CTP aminohydrolase (EC 3.5.4.13), encoded by Q7A_RS07840.
- H2O + ATP + L-Glutamine + UTP => ADP + Phosphate + L-Glutamate + CTP + 2 H+ in the cytosol. UTP:L-glutamine amido-ligase (ADP-forming) (EC 6.3.4.2), encoded by Q7A_RS07410.
- ATP + UDP <=> ADP + UTP in the cytosol. ATP:UDP phosphotransferase (EC 2.7.4.6), encoded by Q7A_RS11305.
- H2O + dCMP => Phosphate + Deoxycytidine in the cytosol. 2'-Deoxycytidine 5'-monophosphate phosphohydrolase (EC 3.1.3.-, 3.1.3.5), encoded by Q7A_RS09890.
- PRPP + Orotate => PPi + H+ + Orotidylic acid in the cytosol. Orotidine-5'-phosphate:diphosphate phospho-alpha-D-ribosyl-transferase (EC 2.4.2.10), encoded by Q7A_RS03240.
- H+ + Orotidylic acid => CO2 + UMP in the cytosol. orotidine-5'-phosphate carboxy-lyase (UMP-forming) (EC 4.1.1.23), encoded by Q7A_RS14165.
- H2O + UMP => Phosphate + Uridine in the cytosol. Uridine 5'-monophosphate phosphohydrolase (EC 3.1.3.5), encoded by Q7A_RS09890.
- ATP + H+ + UMP => ADP + UDP in the cytosol. ATP:UMP phosphotransferase (EC 2.7.4.14, 2.7.4.22, 2.7.4.4), no gene assigned.
- H2O + S-Dihydroorotate <=> H+ + N-Carbamoyl-L-aspartate in the cytosol. (S)-Dihydroorotate amidohydrolase (EC 3.5.2.3), encoded by Q7A_RS09980 and Q7A_RS01220.
- H2O + CMP => Phosphate + Cytidine in the cytosol. Cytidine-5'-monophosphate phosphohydrolase (EC 3.1.3.5, 3.1.3.91), encoded by Q7A_RS09890.
- ITP + Cytidine <=> CMP + H+ + IDP in the cytosol. ITP:cytidine 5'-phosphotransferase (EC 2.7.1.48), encoded by Q7A_RS06500.
- Uracil + ribose-5-phosphate => H2O + Pseudouridine 5'-phosphate in the cytosol. uracil hydro-lyase (adding D-ribose 5-phosphate;pseudouridine-5'-phosphate-forming) (EC 3.2.-.-, 4.2.1.70), encoded by (Q7A_RS10715 and Q7A_RS06330) or (Q7A_RS13230 and Q7A_RS10990 and Q7A_RS12585 and Q7A_RS10075 and Q7A_RS02685).
- Uracil + PRPP => PPi + H+ + UMP in the cytosol. UMP:diphosphate phospho-alpha-D-ribosyltransferase (EC 2.4.2.9), encoded by Q7A_RS01210.
- H2O + 2 ATP + L-Glutamine + H2CO3 => 2 ADP + Phosphate + L-Glutamate + 2 H+ + Carbamoylphosphate in the cytosol. hydrogen-carbonate:L-glutamine amido-ligase (ADP-forming, carbamate-phosphorylating) (EC 6.3.5.5), encoded by Q7A_RS12845 and Q7A_RS12840.
- L-Aspartate + Carbamoylphosphate => Phosphate + H+ + N-Carbamoyl-L-aspartate in the cytosol. Carbamoyl-phosphate:L-aspartate carbamoyltransferase (EC 2.1.3.2), encoded by Q7A_RS01215.

Genes: Q7A_RS06500, Q7A_RS11305, Q7A_RS09890, Q7A_RS02170, Q7A_RS14165, Q7A_RS03240, Q7A_RS09980, Q7A_RS01220, Q7A_RS10715, Q7A_RS06330, Q7A_RS13230, Q7A_RS10990, Q7A_RS12585, Q7A_RS10075, Q7A_RS02685, Q7A_RS01210, Q7A_RS07410, Q7A_RS01215, Q7A_RS07840, Q7A_RS12845, Q7A_RS12840, Q7A_RS09075, Q7A_RS09080, Q7A_RS04375, Q7A_RS14470, Q7A_RS09790, Q7A_RS03145, Q7A_RS00500